Lipopolysaccharide biosynthesis in Vibrio cholerae serotype O1 (strain MJ-1236)
Subsystem of Path2Models BMID000000140745, a genome-scale metabolic model of Vibrio cholerae serotype O1 (strain MJ-1236). It holds 21 reactions and 17 genes.
The model assigns no subsystems; reactions are grouped by the KEGG pathway of their KEGG reaction, so a group may be only a fragment of its pathway. Arrows are two-way because the pipeline did not curate directions.

1. D-glycero-beta-D-manno-heptose-7-phosphate aldose-ketose-isomerase, EC 5.3.1.28
   sedoheptulose 7-phosphate(2-) ⇌ D-glycero-beta-D-manno-heptose 7-phosphate  (intracellular)
   Genes: VCD_002110
   KEGG R05645

2. ATP:D-glycero-beta-D-manno-heptose 7-phosphate 1-phosphotransferase, EC 2.7.1.167
   H(+) + D-glycero-beta-D-manno-heptose 1,7-bisphosphate + ADP ⇌ D-glycero-beta-D-manno-heptose 7-phosphate + ATP  (intracellular)
   Genes: VCD_001918
   KEGG R05646

3. D-glycero-beta-D-manno-heptose 1,7-bisphosphate 7-phosphohydrolase, EC 3.1.3.82
   D-glycero-beta-D-manno-heptose 1,7-bisphosphate + H2O ⇌ D-glycero-beta-D-manno-heptose 1-phosphate + phosphate  (intracellular)
   Genes: VCD_003424
   KEGG R05647

4. ATP:D-glycero-beta-D-manno-heptose 1-phosphate adenylyltransferase, EC 2.7.7.70
   H(+) + D-glycero-beta-D-manno-heptose 1-phosphate + ATP ⇌ diphosphate(3-) + ADP-D-glycero-D-manno-heptose(2-)  (intracellular)
   Genes: VCD_001918
   KEGG R05644

5. ADP-D-glycero-D-manno-heptose 6-epimerase, EC 5.1.3.20
   ADP-D-glycero-D-manno-heptose(2-) ⇌ ADP-L-glycero-beta-D-manno-heptose  (intracellular)
   Genes: VCD_001377
   KEGG R05176

6. CTP:3-deoxy-D-manno-octulosonate cytidylyltransferase, EC 2.7.7.38
   H(+) + diphosphate(3-) + CMP-3-deoxy-D-manno-octulosonate ⇌ CTP(3-) + 3-deoxy-D-manno-octulosonate  (intracellular)
   Genes: VCD_002487
   KEGG R03351

7. 3-Deoxy-D-manno-octulosonate-8-phosphate 8-phosphohydrolase, EC 3.1.3.45
   phosphate + 3-deoxy-D-manno-octulosonate ⇌ 8-phosphonato-3-deoxy-D-manno-oct-2-ulosonate(3-) + H2O  (intracellular)
   Genes: VCD_001835
   KEGG R03350

8. phosphoenolpyruvate:D-arabinose-5-phosphate C-(1-carboxyvinyl)transferase (phosphate-hydrolysing, 2-carboxy-2-oxoethyl-forming), EC 2.5.1.55, 4.1.2.16
   D-arabinose 5-phosphate + H2O + phosphoenolpyruvate ⇌ 8-phosphonato-3-deoxy-D-manno-oct-2-ulosonate(3-) + phosphate  (intracellular)
   Genes: VCD_002203
   KEGG R03254

9. R05075, EC 2.3.1.-
   holo-[acyl-carrier protein] + Kdo2-lipid A(6-) ⇌ (KDO)2-(lauroyl)-lipid IVA + myristoyl-[acyl-carrier protein]  (intracellular)
   Genes: VCD_001404
   KEGG R05075

10. R05146, EC 2.3.1.-
   (KDO)2-(lauroyl)-lipid IVA + holo-[acyl-carrier protein] ⇌ a dodecanoyl-[acp] + (KDO)2-lipid IVA  (intracellular)
   Genes: VCD_001403
   KEGG R05146

11. CMP-3-deoxy-D-manno-oct-2-ulosonate:(KDO)-lipid IVA 3-deoxy-D-manno-oct-2-ulosonate transferase, EC 2.4.99.13
   H(+) + CMP + (KDO)2-lipid IVA ⇌ (KDO)-lipid IVA + CMP-3-deoxy-D-manno-octulosonate  (intracellular)
   Genes: VCD_001384
   KEGG R05074, R06285

12. CMP-3-deoxy-D-manno-oct-2-ulosonate:lipid IVA 3-deoxy-D-manno-oct-2-ulosonate transferase, EC 2.4.99.12
   H(+) + (KDO)-lipid IVA + CMP ⇌ lipid IVA(4-) + CMP-3-deoxy-D-manno-octulosonate  (intracellular)
   Genes: VCD_001384
   KEGG R04658

13. ATP:2,3,2',3'-tetrakis(3-hydroxytetradecanoyl)-D-glucosaminyl-beta-D-1,6-glucosaminyl-alpha-phosphate 4-O'-phosphotransferase, EC 2.7.1.130
   H(+) + lipid IVA(4-) + ADP ⇌ lipid A disaccharide + ATP  (intracellular)
   Genes: VCD_002485
   KEGG R04657

14. UDP-2,3-bis(3-hydroxytetradecanoyl)glucosamine:2,3-bis-(3-hydroxytetradecanoyl)-alpha-D-glucosaminyl-1-phosphate 2,3-bis(3-hydroxytetradecanoyl)-glucosaminyltransferase, EC 2.4.1.182
   H(+) + lipid A disaccharide + UDP ⇌ UDP-2,3-bis(3-hydroxytetradecanoyl)-D-glucosamine(2-) + lipid X(2-)  (intracellular)
   Genes: VCD_002094
   KEGG R04606

15. UDP-2,3-bis[(3R)-3-hydroxymyristoyl]-alpha-D-glucosamine 2,3-bis[(3R)-3-hydroxymyristoyl]-beta-D-glucosaminyl 1-phosphate phosphohydrolase, EC 3.6.1.54
   2 H(+) + lipid X(2-) + UMP(2-) ⇌ UDP-2,3-bis(3-hydroxytetradecanoyl)-D-glucosamine(2-) + H2O  (intracellular)
   Genes: VCD_002526
   KEGG R04549

16. (3R)-3-hydroxymyristoyl-[acyl-carrier protein]:UDP-3-O-[(3R)-3-hydroxymyristoyl]-alpha-D-glucosamine N-acetyltransferase, EC 2.3.1.191
   UDP-2,3-bis(3-hydroxytetradecanoyl)-D-glucosamine(2-) + holo-[acyl-carrier protein] ⇌ (3R)-3-Hydroxytetradecanoyl-[acyl-carrier protein] + UDP-3-O-[(3R)-3-hydroxytetradecanoyl]-D-glucosamine(1-)  (intracellular)
   Genes: VCD_002091
   KEGG R04550

17. (R)-3-Hydroxytetradecanoly-[acyl-carrier-protein]:UDP-N-acetyl-glucosamine 3-O-(3-hydroxytetradecanoyl)transferase, EC 2.3.1.129
   UDP-3-O-[(3R)-3-hydroxytetradecanoyl]-N-acetyl-alpha-D-glucosamine + holo-[acyl-carrier protein] ⇌ (3R)-3-Hydroxytetradecanoyl-[acyl-carrier protein] + UDP-N-acetyl-alpha-D-glucosamine(2-)  (intracellular)
   Genes: VCD_002093
   KEGG R04567

18. UDP-3-O-[(3R)-3-hydroxymyristoyl]-N-acetylglucosamine amidohydrolase, EC 3.5.1.108
   H2O + UDP-3-O-[(3R)-3-hydroxytetradecanoyl]-N-acetyl-alpha-D-glucosamine ⇌ UDP-3-O-[(3R)-3-hydroxytetradecanoyl]-D-glucosamine(1-) + acetate  (intracellular)
   Genes: VCD_001957
   KEGG R04587

19. ATP:(KDO)-lipid IVA 3-deoxy-alpha-D-manno-oct-2-ulopyranose 4-phosphotransferase, EC 2.7.1.166
   H(+) + 4-phospho-(KDO)-lipid IVA + ADP ⇌ (KDO)-lipid IVA + ATP  (intracellular)
   Genes: VCD_001390
   KEGG R09767

20. D-glycero-alpha-D-manno-heptose 1,7-bisphosphate 7-phosphohydrolase, EC 3.1.3.83
   H2O + D-glycero-alpha-D-manno-heptose 1,7-bisphosphate ⇌ D-glycero-alpha-D-manno-heptose 1-phosphate + phosphate  (intracellular)
   Genes: VCD_003424
   KEGG R09771

21. D-glycero-alpha-D-manno-heptose 7-phosphate aldose-ketose-isomerase, EC 5.3.1.28
   sedoheptulose 7-phosphate(2-) ⇌ D-glycero-alpha-D-manno-heptose 7-phosphate  (intracellular)
   Genes: VCD_002110
   KEGG R09769